Glutamate metabolism in Salmonella enterica subsp enterica serovar Enteritidis str CDC 2010K 1791
Subsystem of AGORA2 Salmonella enterica subsp enterica serovar Enteritidis str CDC 2010K 1791, a genome-scale metabolic model of Salmonella enterica subsp enterica serovar Enteritidis str CDC 2010K 1791, version 2.01. It holds 9 reactions and 13 genes.

1. glutamate racemase, EC 5.1.1.3
   D-Glutamate <-> L-glutamate  (cytosol)
   Genes: 886728.3.1721.peg

2. L-Alanine Transaminase, EC 2.6.1.2
   2-Oxoglutarate + L-alanine <-> L-glutamate + Pyruvate  (cytosol)
   Genes: 886728.3.1809.peg

3. Glutamine Synthetase, EC 6.3.1.2
   ATP + L-glutamate + Ammonium -> ADP + L-glutamine + H+ + phosphate  (cytosol)
   Genes: 886728.3.1580_18.peg

4. glutaminase, EC 1.4.1.13, 1.4.7.1, 3.5.1.2, 3.5.1.38, 4.3.3.6, 6.3.4.2, 6.3.5.2, 6.3.5.4, 6.3.5.5
   L-glutamine + H2O -> L-glutamate + Ammonium  (cytosol)
   Genes: 886728.3.2612.peg

5. L-Glutamate:NADP+ oxidoreductase (transaminating), EC 1.4.1.13
   2 L-glutamate + NADP+ <-> 2-Oxoglutarate + L-glutamine + H+ + NADPH  (cytosol)
   Genes: SEEE1791_RS26055 and (SEEE1791_RS26050 or SEEE1791_RS38650 or SEEE1791_RS43070)

6. 4-aminobutyrate transaminase, EC 2.6.1.19
   4-Aminobutanoate + 2-Oxoglutarate -> L-glutamate + Succinic semialdehyde  (cytosol)
   Genes: SEEE1791_RS43465

7. glutamate synthase (NADH2), EC 1.4.1.13
   2-Oxoglutarate + L-glutamine + H+ + NADH -> 2 L-glutamate + NAD+  (cytosol)
   Genes: 886728.3.3157_2.peg or 886728.3.458_2.peg or 886728.3.459_1.peg

8. 1-pyrroline-5-carboxylate dehydrogenase, EC 1.5.1.12
   1-Pyrroline-5-carboxylate + 2 H2O + NAD+ -> L-glutamate + H+ + NADH  (cytosol)
   Genes: SEEE1791_RS33410

9. 1-pyrroline-5-carboxylate dehydrogenase, EC 1.5.1.12
   L-Glutamate 5-semialdehyde + H2O + NAD+ -> L-glutamate + 2 H+ + NADH  (cytosol)
   Genes: SEEE1791_RS33410